SRR9275057.asm1 (Gibbons-Lab/2021_microbiome_course_data): Heavy Metal Tolerance
Organism: an organism or community that the file does not name
4 reactions and 1 gene.
The model file names no subsystems; reactions are grouped by the subsystem or pathway that their identifiers have in BiGG, VMH, KEGG or MetaCyc, so a group may be only a fragment of its pathway.

1. Cadmium  Cd2  transport out via proton antiport  cytosolexternal
   Cadmium [cytosol] + H+ [periplasm] => Cadmium [extracellular space] + H+ [cytosol]
   Genes: k141_151_12

2. Cadmium  Cd2  transport out via proton antiport  periplasmexternal
   Cadmium [periplasm] + H+ [periplasm] => Cadmium [extracellular space] + H+ [cytosol]
   Genes: k141_151_12

3. Zinc  Zn2  transport out via proton antiport  cytosolexternal
   H+ [periplasm] + Zinc [cytosol] => H+ [cytosol] + Zinc [extracellular space]
   Genes: k141_151_12

4. Zinc  Zn2  transport out via proton antiport  periplasmexternal
   H+ [periplasm] + Zinc [periplasm] => H+ [cytosol] + Zinc [extracellular space]
   Genes: k141_151_12